A KEGG organism pathway
Organism: Salmonella enterica subsp. enterica serovar Typhimurium DT2 (Prokaryotes > Bacteria > Enterobacteria > Salmonella)
Genes are placed on KEGG's reference pathway by orthology. The organism may not use every step.

[Genes]
- gapA (STMDT2_12231): glyceraldehyde 3-phosphate dehydrogenase A [K00134; EC 1.2.1.12]
- ssaG (STMDT2_13381): putative pathogenicity island protein [K03221]
- prgI (STMDT2_27731): pathogenicity 1 island effector protein [K03221]
- prgJ (STMDT2_27721): pathogenicity 1 island effector protein [K22487]

Name of this pathway: Pathogenic Escherichia coli infection - Salmonella enterica subsp. enterica serovar Typhimurium DT2
KEGG pathway senr05130
Class: Human Diseases > Infectious disease: bacterial
